One subsystem of Path2Models BMID000000142808, a genome-scale metabolic model of Borrelia afzelii (strain PKo): 4 reactions and 3 genes.
The model assigns no subsystems; reactions are grouped by the KEGG pathway of their KEGG reaction, so a group may be only a fragment of its pathway. Arrows are two-way because the pipeline did not curate directions.

reaction | equation | compartment | EC | gene rule | PMID
Acetyl-CoA:acetyl-CoA C-acetyltransferase | CoA + acetoacetyl-CoA(4-) <=> 2 acetyl-CoA(4-) | intracellular | 2.3.1.16, 2.3.1.9 | BafPKo_0107 | -
2-Phosphoglycolate phosphohydrolase | H2O + 2-phosphonatoglycolate(3-) <=> glycolate + phosphate | intracellular | 3.1.3.18 | BafPKo_0701 | -
5,10-Methylenetetrahydrofolate:glycine hydroxymethyltransferase | (6R)-5,10-methylenetetrahydrofolate + H2O + glycine <=> L-serine + (6S)-5,6,7,8-tetrahydrofolate | intracellular | 2.1.2.1 | BafPKo_0618 | -
L-Serine:glyoxylate aminotransferase | L-serine + glyoxylate <=> glycine + 3-hydroxypyruvate | intracellular | 2.6.1.45 | BafPKo_0618 | -

Subsystem: Glyoxylate and dicarboxylate metabolism